# Metabolic pathways - Paenibacillus larvae (part 6 of 7)
KEGG pathway plv01100
Organism: Paenibacillus larvae (Prokaryotes > Bacteria > Bacilli > Paenibacillus)
Derived from the reference map by orthology, which does not show that the pathway is active here.

[Further reactions]
* Xanthosine <=> Xanthine. Xanthosine + Orthophosphate <=> Xanthine + alpha-D-Ribose 1-phosphate (R02297, EC 2.4.2.1). Catalysed by purine-nucleoside phosphorylase: punA1, punA2.
* dGTP <=> dGMP. dGTP + H2O <=> dGMP + Diphosphate (R01855, EC 3.6.1.-). Catalysed by XTP/dITP diphosphohydrolase: ERIC2_c28700.
* dGTP <=> Deoxyguanosine. dGTP + H2O <=> Deoxyguanosine + Triphosphate (R01856, EC 3.1.5.1). Catalysed by dGTPase: ERIC2_c40870.
* Deoxyguanosine <=> Guanine. Deoxyguanosine + Orthophosphate <=> Guanine + 2-Deoxy-D-ribose 1-phosphate (R01969, EC 2.4.2.1). Catalysed by purine-nucleoside phosphorylase: punA1, punA2.
* GTP <=> dGTP. GTP + Formate <=> dGTP + CO2 + H2O (R11633, EC 1.1.98.6). Catalysed by ribonucleoside-triphosphate reductase (formate): ERIC2_c09690.
* Dihydrofolate <=> Folate. Dihydrofolate + NAD+ <=> Folate + NADH + H+ (R02235, EC 1.5.1.3). Catalysed by dihydrofolate reductase: dfrA.
* Folate <=> Tetrahydrofolate. Tetrahydrofolate + 2 NAD+ <=> Folate + 2 NADH + 2 H+ (R00937, EC 1.5.1.3). Catalysed by dihydrofolate reductase: dfrA.
* Tetrahydrofolate <=> 10-Formyltetrahydrofolate. 10-Formyltetrahydrofolate + H2O <=> Formate + Tetrahydrofolate (R00944, EC 3.5.1.10). Catalysed by formyltetrahydrofolate deformylase: purU (ERIC2_c37200).
* Folinic acid <=> 5,10-Methenyltetrahydrofolate. ATP + Folinic acid + H+ <=> ADP + Orthophosphate + 5,10-Methenyltetrahydrofolate (R02301, EC 6.3.3.2). Catalysed by 5-formyltetrahydrofolate cyclo-ligase: ERIC2_c03590.
* Tetrahydrofolate <=> 10-Formyltetrahydrofolate. L-Methionyl-tRNA + 10-Formyltetrahydrofolate <=> Tetrahydrofolate + N-Formylmethionyl-tRNA (R03940, EC 2.1.2.9). Catalysed by methionyl-tRNA formyltransferase: fmt (ERIC2_c22720).
* Tetrahydrofolate <=> 5,10-Methenyltetrahydrofolate. 5'-Phosphoribosylglycinamide + 5,10-Methenyltetrahydrofolate + H2O <=> 5'-Phosphoribosyl-N-formylglycinamide + Tetrahydrofolate (R04326, EC 2.1.2.2). Catalysed by phosphoribosylglycinamide formyltransferase 1: purN.
* Folate <=> Tetrahydrofolate. Tetrahydrofolate + 2 NADP+ <=> Folate + 2 NADPH + 2 H+ (R00940, EC 1.5.1.3). Catalysed by dihydrofolate reductase: dfrA.
* Dihydrofolate <=> Folate. Dihydrofolate + NADP+ <=> Folate + NADPH + H+ (R02236, EC 1.5.1.3). Catalysed by dihydrofolate reductase: dfrA.
* L-Methionine <=> Methanethiol. O-Acetyl-L-homoserine + Methanethiol <=> L-Methionine + Acetate (R00651, EC 2.5.1.49). Catalysed by O-acetylhomoserine (thiol)-lyase: mdeA (ERIC2_c10360).
* Adenosine <=> Adenine. Adenosine + Orthophosphate <=> Adenine + alpha-D-Ribose 1-phosphate (R01561, EC 2.4.2.1). Catalysed by purine-nucleoside phosphorylase: punA1, punA2; purine-nucleoside/S-methyl-5'-thioadenosine phosphorylase / adenosine deaminase: ERIC2_c24550.
* AMP <=> Adenine. AMP + Diphosphate <=> Adenine + 5-Phospho-alpha-D-ribose 1-diphosphate (R00190, EC 2.4.2.7). Catalysed by adenine phosphoribosyltransferase: apt (ERIC2_c27890).
* 3',5'-Cyclic AMP <=> AMP. 3',5'-Cyclic AMP + H2O <=> AMP (R00191, EC 3.1.4.53). Catalysed by 3',5'-cyclic-AMP phosphodiesterase: ERIC2_c20020.
* dATP <=> dADP. dATP + Pyruvate <=> dADP + Phosphoenolpyruvate (R01138, EC 2.7.1.40). Catalysed by pyruvate kinase: pyk.
* dADP <=> dAMP. ATP + dAMP <=> ADP + dADP (R01547, EC 2.7.4.3). Catalysed by adenylate kinase: adk.
* Deoxyadenosine <=> Adenine. Deoxyadenosine + Orthophosphate <=> Adenine + 2-Deoxy-D-ribose 1-phosphate (R02557, EC 2.4.2.1). Catalysed by purine-nucleoside phosphorylase: punA1, punA2.
* ATP <=> dATP. ATP + Formate <=> dATP + CO2 + H2O (R11634, EC 1.1.98.6). Catalysed by ribonucleoside-triphosphate reductase (formate): ERIC2_c09690.
* L-Methionine <=> L-Methionine S-oxide. L-Methionine + Thioredoxin disulfide + H2O <=> L-Methionine S-oxide + Thioredoxin (R02025, EC 1.8.4.14). Catalysed by L-methionine (R)-S-oxide reductase: ytsP (ERIC2_c29210).
* Cob(I)yrinate a,c diamide <=> Adenosyl cobyrinate a,c diamide. Cob(I)yrinate a,c diamide + ATP <=> Adenosyl cobyrinate a,c diamide + Triphosphate (R05220, EC 2.5.1.17). Catalysed by cob(I)alamin adenosyltransferase: yvqK.
* 1-(5'-Phosphoribosyl)-5-amino-4-imidazolecarboxamide <=> 5-Amino-4-imidazolecarboxyamide. 1-(5'-Phosphoribosyl)-5-amino-4-imidazolecarboxamide + Diphosphate <=> 5-Amino-4-imidazolecarboxyamide + 5-Phospho-alpha-D-ribose 1-diphosphate (R04378, EC 2.4.2.7). Catalysed by adenine phosphoribosyltransferase: apt.
* Hypoxanthine <=> Deoxyinosine. Deoxyinosine + Orthophosphate <=> Hypoxanthine + 2-Deoxy-D-ribose 1-phosphate (R02748, EC 2.4.2.1). Catalysed by purine-nucleoside phosphorylase: punA1, punA2.
* IMP <=> Hypoxanthine. IMP + Diphosphate <=> Hypoxanthine + 5-Phospho-alpha-D-ribose 1-diphosphate (R01132, EC 2.4.2.8). Catalysed by hypoxanthine phosphoribosyltransferase: ERIC2_c39580.
* Dimethylallyl diphosphate <=> tRNA containing 6-isopentenyladenosine. Dimethylallyl diphosphate + tRNA adenine <=> Diphosphate + tRNA containing 6-isopentenyladenosine (R01122, EC 2.5.1.75). Catalysed by tRNA dimethylallyltransferase: miaA (ERIC2_c26210).
* 3-Methyl-2-oxobutanoic acid <=> [Dihydrolipoyllysine-residue (2-methylpropanoyl)transferase] S-(2-methylpropanoyl)dihydrolipoyllysine. 3-Methyl-2-oxobutanoic acid + Enzyme N6-(lipoyl)lysine <=> [Dihydrolipoyllysine-residue (2-methylpropanoyl)transferase] S-(2-methylpropanoyl)dihydrolipoyllysine + CO2 (R01701, EC 1.2.4.4). Catalysed by 2-oxoisovalerate dehydrogenase E1 component subunit alpha: pdhA2, bfmBAA; 2-oxoisovalerate dehydrogenase E1 component subunit beta: pdhB2, bfmBAB.
* 2-Oxobutanoate <=> Propanoyl-CoA. 2 Oxidized ferredoxin + 2-Oxobutanoate + CoA <=> 2 Reduced ferredoxin + Propanoyl-CoA + CO2 + 2 H+ (R01199, EC 1.2.7.1). Catalysed by pyruvate ferredoxin oxidoreductase alpha subunit: porA; pyruvate ferredoxin oxidoreductase gamma subunit: porC.
* 2-Oxobutanoate <=> Propanoyl-CoA. 2-Oxobutanoate + CoA <=> Propanoyl-CoA + Formate (R06987, EC 2.3.1.54). Catalysed by formate C-acetyltransferase: pflB.
* 2-Oxobutanoate <=> 2-(alpha-Hydroxypropyl)thiamine diphosphate. 2-Oxobutanoate + Thiamin diphosphate <=> 2-(alpha-Hydroxypropyl)thiamine diphosphate + CO2 (R10996, EC 1.2.4.4). Catalysed by 2-oxoisovalerate dehydrogenase E1 component subunit alpha: pdhA2, bfmBAA; 2-oxoisovalerate dehydrogenase E1 component subunit beta: pdhB2, bfmBAB.
* 2-(alpha-Hydroxypropyl)thiamine diphosphate <=> Enzyme N6-(S-propyldihydrolipoyl)lysine. 2-(alpha-Hydroxypropyl)thiamine diphosphate + Enzyme N6-(lipoyl)lysine <=> Enzyme N6-(S-propyldihydrolipoyl)lysine + Thiamin diphosphate (R10997, EC 1.2.4.4). Catalysed by 2-oxoisovalerate dehydrogenase E1 component subunit alpha: pdhA2, bfmBAA; 2-oxoisovalerate dehydrogenase E1 component subunit beta: pdhB2, bfmBAB.
* (S)-3-Methyl-2-oxopentanoic acid <=> [Dihydrolipoyllysine-residue (2-methylpropanoyl)transferase] S-(2-methylbutanoyl)dihydrolipoyllysine. (S)-3-Methyl-2-oxopentanoic acid + Enzyme N6-(lipoyl)lysine <=> [Dihydrolipoyllysine-residue (2-methylpropanoyl)transferase] S-(2-methylbutanoyl)dihydrolipoyllysine + CO2 (R04225, EC 1.2.4.4). Catalysed by 2-oxoisovalerate dehydrogenase E1 component subunit alpha: pdhA2, bfmBAA; 2-oxoisovalerate dehydrogenase E1 component subunit beta: pdhB2, bfmBAB.
* (S)-2-Methylbutanoyl-CoA <=> [Dihydrolipoyllysine-residue (2-methylpropanoyl)transferase] S-(2-methylbutanoyl)dihydrolipoyllysine. (S)-2-Methylbutanoyl-CoA + Enzyme N6-(dihydrolipoyl)lysine <=> CoA + [Dihydrolipoyllysine-residue (2-methylpropanoyl)transferase] S-(2-methylbutanoyl)dihydrolipoyllysine (R03174, EC 2.3.1.168). Catalysed by 2-oxoisovalerate dehydrogenase E2 component (dihydrolipoyl transacylase): pdhC2, bfmBB.
* D-Fructose <=> D-Fructose 6-phosphate. ATP + D-Fructose <=> ADP + D-Fructose 6-phosphate (R00760, EC 2.7.1.4). Catalysed by fructokinase: gmuE (ERIC2_c33390).
* D-Fructose 1-phosphate <=> Glycerone phosphate. D-Fructose 1-phosphate <=> Glycerone phosphate + D-Glyceraldehyde (R02568, EC 4.1.2.13). Catalysed by fructose-bisphosphate aldolase, class II: fba.
* D-Fructose 1-phosphate <=> D-Fructose 1,6-bisphosphate. ATP + D-Fructose 1-phosphate <=> ADP + D-Fructose 1,6-bisphosphate (R13203, EC 2.7.1.56). Catalysed by 1-phosphofructokinase: lacC2 (ERIC2_c36850).
* D-Mannose <=> D-Mannose 6-phosphate. Protein N(pi)-phospho-L-histidine + D-Mannose <=> Protein histidine + D-Mannose 6-phosphate (R02630, EC 2.7.1.191). Catalysed by mannose PTS system EIIAB component: ERIC2_c23780; mannose PTS system EIIC component: levF (ERIC2_c23800); mannose PTS system EIID component: levG (ERIC2_c23790); mannose PTS system EIIBCA component: ERIC2_c03480.
* D-Fructose <=> D-Fructose 1-phosphate. Protein N(pi)-phospho-L-histidine + D-Fructose <=> Protein histidine + D-Fructose 1-phosphate (R03232, EC 2.7.1.202). Catalysed by fructose PTS system EIIBC or EIIC component: fruA (ERIC2_c16760).
* beta-D-Glucose <=> beta-D-Glucose 6-phosphate. ATP + beta-D-Glucose <=> ADP + beta-D-Glucose 6-phosphate (R01600, EC 2.7.1.2). Catalysed by glucokinase: ERIC2_c02460, ERIC2_c15840, ERIC2_c30370.
* alpha-D-Glucose 6-phosphate <=> alpha-D-Glucose. Protein N(pi)-phospho-L-histidine + D-Glucose <=> Protein histidine + alpha-D-Glucose 6-phosphate (R02738, EC 2.7.1.199). Catalysed by sugar PTS system EIIA component: ERIC2_c33910; maltose/glucose PTS system EIICB component: ptsG2 (ERIC2_c19170), malX2 (ERIC2_c31450); glucose PTS system EIICBA or EIICB component: ptsG1 (ERIC2_c16290), gamP (ERIC2_c23120), ptsG3 (ERIC2_c37260).
* CTP <=> CMP. CTP + H2O <=> CMP + Diphosphate (R00515, EC 3.6.1.-). Catalysed by nucleoside triphosphate pyrophosphatase: ERIC2_c28320.
* Cytidine <=> Uridine. Cytidine + H2O <=> Uridine + Ammonia (R01878, EC 3.5.4.5). Catalysed by cytidine deaminase: ERIC2_c25170.
* Uridine <=> Uracil. Uridine + H2O <=> Uracil + D-Ribose (R01080, EC 3.2.2.3, 3.2.2.8). Catalysed by non-specific riboncleoside hydrolase: rihC (ERIC2_c40920).
* Cytidine <=> Cytosine. Cytidine + H2O <=> Cytosine + D-Ribose (R02137, EC 3.2.2.8). Catalysed by non-specific riboncleoside hydrolase: rihC.
* Cytidine <=> Cytosine. Cytidine + Orthophosphate <=> Cytosine + alpha-D-Ribose 1-phosphate (R02296, EC 2.4.2.2). Catalysed by pyrimidine-nucleoside phosphorylase: pdp.
* CMP <=> Cytidine. ATP + Cytidine <=> ADP + CMP (R00513, EC 2.7.1.48). Catalysed by uridine kinase: udk (ERIC2_c15890).
* CMP <=> Cytidine. UTP + Cytidine <=> UDP + CMP (R00516). Catalysed by uridine kinase: udk.
* CMP <=> Cytidine. GTP + Cytidine <=> GDP + CMP (R00517, EC 2.7.1.48). Catalysed by uridine kinase: udk.
* CMP <=> Cytidine. dATP + Cytidine <=> dADP + CMP (R01548). Catalysed by uridine kinase: udk.
* CMP <=> Cytidine. dGTP + Cytidine <=> dGDP + CMP (R02091). Catalysed by uridine kinase: udk.
* CMP <=> Cytidine. dCTP + Cytidine <=> dCDP + CMP (R02371). Catalysed by uridine kinase: udk.
* CMP <=> Cytidine. dUTP + Cytidine <=> dUDP + CMP (R02372). Catalysed by uridine kinase: udk.
* CDP <=> CMP. ATP + CMP <=> ADP + CDP (R00512, EC 2.7.4.25). Catalysed by CMP/dCMP kinase: cmk (ERIC2_c13360).
* dUDP <=> dUMP. ATP + dUMP <=> ADP + dUDP (R02098, EC 2.7.4.9). Catalysed by dTMP kinase: tmk.
* dUMP <=> dCMP. dCMP + H2O <=> dUMP + Ammonia (R01663, EC 3.5.4.12). Catalysed by dCMP deaminase: ERIC2_c10370.
* dUTP <=> UTP. UTP + Formate <=> dUTP + CO2 + H2O (R11635, EC 1.1.98.6). Catalysed by ribonucleoside-triphosphate reductase (formate): ERIC2_c09690.
* CTP <=> dCTP. CTP + Formate <=> dCTP + CO2 + H2O (R11636, EC 1.1.98.6). Catalysed by ribonucleoside-triphosphate reductase (formate): ERIC2_c09690.
* D-Lysine <=> 6-Amino-2-oxohexanoate. D-Lysine + 2-Oxo acid <=> 6-Amino-2-oxohexanoate + D-Amino acid (R02851, EC 2.6.1.21). Catalysed by D-alanine transaminase: dat.
* D-Serine <=> Pyruvate. D-Serine <=> Pyruvate + Ammonia (R00221, EC 4.3.1.18). Catalysed by D-serine dehydratase: dsdA (ERIC2_c16230).
* L-Serine <=> Dehydroalanine. L-Serine <=> Dehydroalanine + H2O (R00590, EC 4.3.1.17). Catalysed by L-serine dehydratase: sdaAA, sdaAB1, sdaAB2.
* L-Serine <=> 5,10-Methylenetetrahydromethanopterin. L-Serine + 5,6,7,8-Tetrahydromethanopterin <=> 5,10-Methylenetetrahydromethanopterin + Glycine + H2O (R09099, EC 2.1.2.1). Catalysed by glycine hydroxymethyltransferase: glyA.
* Uroporphyrinogen I <=> Coproporphyrinogen I. Uroporphyrinogen I <=> Coproporphyrinogen I + 4 CO2 (R04972, EC 4.1.1.37). Catalysed by uroporphyrinogen decarboxylase: hemE.
* Heme <=> Heme O. Heme + H2O + trans,trans-Farnesyl diphosphate <=> Heme O + Diphosphate (R07411, EC 2.5.1.141). Catalysed by heme o synthase: cyoE (ERIC2_c30130).
* Heme O <=> Heme A. Heme O + H2O + 2 Acceptor <=> Heme A + 2 Reduced acceptor (R07412, EC 1.17.99.9). Catalysed by heme a synthase: ctaA (ERIC2_c29790).
* Hydroxyproline <=> L-1-Pyrroline-3-hydroxy-5-carboxylate. Hydroxyproline + NAD+ <=> L-1-Pyrroline-3-hydroxy-5-carboxylate + NADH + H+ (R03291, EC 1.5.1.2). Catalysed by pyrroline-5-carboxylate reductase: proH.
* Hydroxyproline <=> L-1-Pyrroline-3-hydroxy-5-carboxylate. Hydroxyproline + NADP+ <=> L-1-Pyrroline-3-hydroxy-5-carboxylate + NADPH + H+ (R03293, EC 1.5.1.2). Catalysed by pyrroline-5-carboxylate reductase: proH.
* alpha-D-Ribose 1-phosphate <=> D-Ribose 5-phosphate (R01057, EC 5.4.2.2, 5.4.2.7). Catalysed by phosphoglucomutase: pgcA; phosphopentomutase: deoB (ERIC2_c12710).
* UMP <=> UTP. UTP + H2O <=> UMP + Diphosphate (R00662, EC 3.6.1.-). Catalysed by nucleoside triphosphate pyrophosphatase: ERIC2_c28320.
* UMP <=> Uracil. UMP + Diphosphate <=> Uracil + 5-Phospho-alpha-D-ribose 1-diphosphate (R00966, EC 2.4.2.9). Catalysed by uracil phosphoribosyltransferase: upp (ERIC2_c00420); pyrimidine operon attenuation protein / uracil phosphoribosyltransferase: pyrR (ERIC2_c24430).
* UMP <=> Uridine. UTP + Uridine <=> UDP + UMP (R00967). Catalysed by uridine kinase: udk.
* UMP <=> Uridine. GTP + Uridine <=> GDP + UMP (R00968, EC 2.7.1.48). Catalysed by uridine kinase: udk.
* UMP <=> Uridine. ITP + Uridine <=> IDP + UMP (R00970). Catalysed by uridine kinase: udk.
* UMP <=> Uridine. dGTP + Uridine <=> dGDP + UMP (R01880). Catalysed by uridine kinase: udk.
* UMP <=> Uridine. dTTP + Uridine <=> dTDP + UMP (R02097). Catalysed by uridine kinase: udk.
* UMP <=> Uridine. dCTP + Uridine <=> dCDP + UMP (R02327). Catalysed by uridine kinase: udk.
* UMP <=> Uridine. dUTP + Uridine <=> dUDP + UMP (R02332). Catalysed by uridine kinase: udk.
* Thiamin diphosphate <=> Thiamin monophosphate. Thiamin diphosphate + H2O <=> Thiamin monophosphate + Orthophosphate (R00615, EC 3.6.1.-). Catalysed by ribosome biogenesis GTPase / thiamine phosphate phosphatase: rsgA.
* Thiamin diphosphate <=> Thiamin triphosphate. Thiamin diphosphate + ADP <=> Thiamin triphosphate + AMP (R11319, EC 2.7.4.3). Catalysed by adenylate kinase: adk.
* Inositol 1-phosphate <=> myo-Inositol. Inositol 1-phosphate + H2O <=> myo-Inositol + Orthophosphate (R01185, EC 3.1.3.25). Catalysed by myo-inositol-1(or 4)-monophosphatase: suhB.
* myo-Inositol <=> 2,4,6/3,5-Pentahydroxycyclohexanone. myo-Inositol + NAD+ <=> 2,4,6/3,5-Pentahydroxycyclohexanone + NADH + H+ (R01183, EC 1.1.1.18). Catalysed by myo-inositol 2-dehydrogenase / D-chiro-inositol 1-dehydrogenase: ERIC2_c08100, iolG (ERIC2_c08150).
* 2,4,6/3,5-Pentahydroxycyclohexanone <=> 3D-3,5/4-Trihydroxycyclohexane-1,2-dione. 2,4,6/3,5-Pentahydroxycyclohexanone <=> 3D-3,5/4-Trihydroxycyclohexane-1,2-dione + H2O (R02782, EC 4.2.1.44). Catalysed by inosose dehydratase: iolE2 (ERIC2_c08140).
* 3D-3,5/4-Trihydroxycyclohexane-1,2-dione <=> 5-Deoxy-D-glucuronate. 3D-3,5/4-Trihydroxycyclohexane-1,2-dione + H2O <=> 5-Deoxy-D-glucuronate (R08603, EC 3.7.1.22). Catalysed by 3D-(3,5/4)-trihydroxycyclohexane-1,2-dione acylhydrolase (decyclizing): iolD (ERIC2_c08130).
* 5-Deoxy-D-glucuronate <=> 2-Deoxy-5-keto-D-gluconic acid (R08503, EC 5.3.1.30). Catalysed by 5-deoxy-glucuronate isomerase: iolB (ERIC2_c08090).
* Links Menaquinol and Menaquinone. 2 Menaquinol + Oxygen + n H+ <=> 2 Menaquinone + 2 H2O + n H+ (R09492, EC 7.1.1.5). Catalysed by cytochrome aa3-600 menaquinol oxidase subunit II: qoxA (ERIC2_c37940); cytochrome aa3-600 menaquinol oxidase subunit I: qoxB (ERIC2_c37930); cytochrome aa3-600 menaquinol oxidase subunit III: qoxC (ERIC2_c37920); cytochrome aa3-600 menaquinol oxidase subunit IV: qoxD (ERIC2_c37910).
* 2-Polyprenyl-6-methoxy-1,4-benzoquinone <=> 2-Polyprenyl-3-methyl-6-methoxy-1,4-benzoquinone. 2-Polyprenyl-6-methoxy-1,4-benzoquinone + S-Adenosyl-L-methionine <=> 2-Polyprenyl-3-methyl-6-methoxy-1,4-benzoquinone + S-Adenosyl-L-homocysteine (R08774). Catalysed by demethylmenaquinone methyltransferase / 2-methoxy-6-polyprenyl-1,4-benzoquinol methylase: ubiE.
* Links Ubiquinol and Ubiquinone. 2 Ubiquinol + Oxygen + 4 H+ <=> 2 Ubiquinone + 2 H2O + 4 H+ (R11325, EC 7.1.1.7). Catalysed by cytochrome bd ubiquinol oxidase subunit I: cydA (ERIC2_c11780); cytochrome bd ubiquinol oxidase subunit II: cydB (ERIC2_c11790).
* meso-2,6-Diaminoheptanedioate <=> UDP-N-acetylmuramoyl-L-alanyl-gamma-D-glutamyl-meso-2,6-diaminopimelate. ATP + UDP-N-acetylmuramoyl-L-alanyl-D-glutamate + meso-2,6-Diaminoheptanedioate <=> ADP + Orthophosphate + UDP-N-acetylmuramoyl-L-alanyl-gamma-D-glutamyl-meso-2,6-diaminopimelate (R02788, EC 6.3.2.13). Catalysed by UDP-N-acetylmuramoyl-L-alanyl-D-glutamate--2,6-diaminopimelate ligase: murE1 (ERIC2_c17530), murE2 (ERIC2_c24700).
* UDP-N-acetylmuramoyl-L-alanyl-gamma-D-glutamyl-meso-2,6-diaminopimelate <=> UDP-N-acetylmuramoyl-L-alanyl-D-glutamyl-6-carboxy-L-lysyl-D-alanyl-D-alanine. ATP + UDP-N-acetylmuramoyl-L-alanyl-gamma-D-glutamyl-meso-2,6-diaminopimelate + D-Alanyl-D-alanine <=> ADP + Orthophosphate + UDP-N-acetylmuramoyl-L-alanyl-D-glutamyl-6-carboxy-L-lysyl-D-alanyl-D-alanine (R04617, EC 6.3.2.10). Catalysed by UDP-N-acetylmuramoyl-tripeptide--D-alanyl-D-alanine ligase: murF (ERIC2_c24690).
* UDP-N-acetylmuramoyl-L-alanyl-D-glutamyl-6-carboxy-L-lysyl-D-alanyl-D-alanine <=> Undecaprenyl-diphospho-N-acetylmuramoyl-L-alanyl-D-glutamyl-meso-2,6-diaminopimeloyl-D-alanyl-D-alanine. UDP-N-acetylmuramoyl-L-alanyl-D-glutamyl-6-carboxy-L-lysyl-D-alanyl-D-alanine + di-trans,poly-cis-Undecaprenyl phosphate <=> UMP + Undecaprenyl-diphospho-N-acetylmuramoyl-L-alanyl-D-glutamyl-meso-2,6-diaminopimeloyl-D-alanyl-D-alanine (R05630, EC 2.7.8.13). Catalysed by phospho-N-acetylmuramoyl-pentapeptide-transferase: mraY (ERIC2_c24680).
* Undecaprenyl-diphospho-N-acetylmuramoyl-L-alanyl-D-glutamyl-meso-2,6-diaminopimeloyl-D-alanyl-D-alanine <=> Undecaprenyl-diphospho-N-acetylmuramoyl-(N-acetylglucosamine)-L-alanyl-D-glutamyl-meso-2,6-diaminopimeloyl-D-alanyl-D-alanine. Undecaprenyl-diphospho-N-acetylmuramoyl-L-alanyl-D-glutamyl-meso-2,6-diaminopimeloyl-D-alanyl-D-alanine + UDP-N-acetyl-alpha-D-glucosamine <=> Undecaprenyl-diphospho-N-acetylmuramoyl-(N-acetylglucosamine)-L-alanyl-D-glutamyl-meso-2,6-diaminopimeloyl-D-alanyl-D-alanine + UDP (R05032, EC 2.4.1.227). Catalysed by UDP-N-acetylglucosamine--N-acetylmuramyl-(pentapeptide) pyrophosphoryl-undecaprenol N-acetylglucosamine transferase: murG (ERIC2_c24650).
* alpha,alpha'-Trehalose 6-phosphate <=> D-Glucose. H2O + alpha,alpha'-Trehalose 6-phosphate <=> D-Glucose + D-Glucose 6-phosphate (R00837, EC 3.2.1.93). Catalysed by trehalose-6-phosphate hydrolase: treA (ERIC2_c17690).
* D-Glucuronolactone <=> D-Glucarate. D-Glucuronolactone + NAD+ + 2 H2O <=> D-Glucarate + NADH + H+ (R02957, EC 1.2.1.3). Catalysed by aldehyde dehydrogenase (NAD+): dhaS.
* O-Succinyl-L-homoserine <=> 2-Oxobutanoate. O-Succinyl-L-homoserine + H2O <=> 2-Oxobutanoate + Succinate + Ammonia (R00999, EC 2.5.1.48). Catalysed by cystathionine gamma-synthase: metB.
* O-Succinyl-L-homoserine <=> L-Homocysteine. O-Succinyl-L-homoserine + Hydrogen sulfide <=> L-Homocysteine + Succinate (R01288, EC 2.5.1.48). Catalysed by cystathionine gamma-synthase: metB.
* Indole-3-acetaldehyde <=> Indole-3-acetate. Indole-3-acetaldehyde + NAD+ + H2O <=> Indole-3-acetate + NADH + H+ (R02678, EC 1.2.1.3). Catalysed by aldehyde dehydrogenase (NAD+): dhaS.
* Nicotinate D-ribonucleotide <=> Nicotinate. Nicotinate D-ribonucleotide + Diphosphate + ADP + Orthophosphate <=> Nicotinate + 5-Phospho-alpha-D-ribose 1-diphosphate + ATP + H2O + H+ (R01724, EC 6.3.4.21). Catalysed by nicotinate phosphoribosyltransferase: pncB (ERIC2_c09680).
* Nicotinate D-ribonucleoside <=> Nicotinate. Nicotinate D-ribonucleoside + Orthophosphate <=> Nicotinate + alpha-D-Ribose 1-phosphate + H+ (R02295, EC 2.4.2.1). Catalysed by purine-nucleoside phosphorylase: punA1, punA2.
* NAD+ <=> NADP+. ATP + NAD+ <=> ADP + NADP+ (R00104, EC 2.7.1.23). Catalysed by NAD+ kinase: ppnK (ERIC2_c30290).
* NAD+ <=> Nicotinamide. NAD+ + Histone N6-acetyl-L-lysine + H2O <=> Nicotinamide + Histone-L-lysine + O-Acetyl-ADP-ribose + H+ (R10633, EC 2.3.1.286). Catalysed by NAD-dependent protein deacetylase/lipoamidase: cobB1 (ERIC2_c09730).
* NAD+ <=> Nicotinamide. NAD+ + Protein N6-acetyl-L-lysine + H2O <=> Nicotinamide + Protein lysine + O-Acetyl-ADP-ribose + H+ (R10634, EC 2.3.1.286). Catalysed by NAD-dependent protein deacetylase/lipoamidase: cobB1.
* dGDP <=> dGTP. dGTP + Pyruvate <=> dGDP + Phosphoenolpyruvate (R01858, EC 2.7.1.40). Catalysed by pyruvate kinase: pyk.
* dGDP <=> dGMP. ATP + dGMP <=> ADP + dGDP (R02090, EC 2.7.4.8). Catalysed by guanylate kinase: ERIC2_c05730, gmk.
* dCDP <=> dCMP. ATP + dCMP <=> ADP + dCDP (R01665, EC 2.7.4.25). Catalysed by CMP/dCMP kinase: cmk.
* Links Enzyme N6-(lipoyl)lysine + 4-Methyl-2-oxopentanoate and [Dihydrolipoyllysine-residue (2-methylpropanoyl)transferase] S-(3-methylbutanoyl)dihydrolipoyllysine. 4-Methyl-2-oxopentanoate + Enzyme N6-(lipoyl)lysine <=> [Dihydrolipoyllysine-residue (2-methylpropanoyl)transferase] S-(3-methylbutanoyl)dihydrolipoyllysine + CO2 (R01702, EC 1.2.4.4). Catalysed by 2-oxoisovalerate dehydrogenase E1 component subunit alpha: pdhA2, bfmBAA; 2-oxoisovalerate dehydrogenase E1 component subunit beta: pdhB2, bfmBAB.
* L-Alanine <=> Pyruvate. L-Alanine + NAD+ + H2O <=> Pyruvate + Ammonia + NADH + H+ (R00396, EC 1.4.1.1). Catalysed by alanine dehydrogenase: ald (ERIC2_c12680).
* L-Alanine <=> D-Alanine (R00401, EC 5.1.1.1). Catalysed by alanine racemase: alr (ERIC2_c04300).
* 2,3-Dihydroxytoluene <=> 2-Hydroxy-6-keto-2,4-heptadienoate. 2,3-Dihydroxytoluene + Oxygen <=> 2-Hydroxy-6-keto-2,4-heptadienoate (R04089, EC 1.13.11.2). Catalysed by catechol 2,3-dioxygenase: catE.
* Formate <=> CO2. Formate + NAD+ <=> H+ + CO2 + NADH (R00519, EC 1.17.1.9). Catalysed by formate dehydrogenase major subunit: ERIC2_c17250.
* Formate <=> Oxalate. Oxalate <=> Formate + CO2 (R00522, EC 4.1.1.2). Catalysed by oxalate decarboxylase: oxdD (ERIC2_c19360).
* L-Citrulline <=> L-Arginine. L-Arginine + H2O <=> L-Citrulline + Ammonia (R00552, EC 3.5.3.6). Catalysed by arginine deiminase: arcA (ERIC2_c14830).
* N(omega)-Hydroxyarginine <=> Nitric oxide. 2 N(omega)-Hydroxyarginine + Reduced flavodoxin + 2 Oxygen <=> 2 L-Citrulline + 2 Nitric oxide + Oxidized flavodoxin + 2 H2O (R11713, EC 1.14.14.47). Catalysed by nitric-oxide synthase, bacterial: nos (ERIC2_c17570).
* D-Arginine <=> 5-Guanidino-2-oxopentanoate. D-Arginine + 2-Oxo acid <=> 5-Guanidino-2-oxopentanoate + D-Amino acid (R02924, EC 2.6.1.21). Catalysed by D-alanine transaminase: dat.
* L-Arginine <=> N(omega)-Hydroxyarginine. 2 L-Arginine + 2 Reduced flavodoxin + 2 Oxygen <=> 2 N(omega)-Hydroxyarginine + 2 Oxidized flavodoxin + 2 H2O (R11712, EC 1.14.14.47). Catalysed by nitric-oxide synthase, bacterial: nos.
* L-Citrulline <=> L-Arginine. 2 L-Arginine + 3 Reduced flavodoxin + 4 Oxygen <=> 2 L-Citrulline + 2 Nitric oxide + 3 Oxidized flavodoxin + 4 H2O (R11711, EC 1.14.14.47). Catalysed by nitric-oxide synthase, bacterial: nos.
* Indole <=> L-Tryptophan. L-Serine + Indole <=> L-Tryptophan + H2O (R00674, EC 4.2.1.20). Catalysed by tryptophan synthase alpha chain: trpA; tryptophan synthase beta chain: trpB.
* Pyridoxamine phosphate <=> Pyridoxamine. ATP + Pyridoxamine <=> ADP + Pyridoxamine phosphate (R02493, EC 2.7.1.35). Catalysed by pyridoxine kinase: pdxK1, pdxK2.
* D-Gluconic acid <=> 6-Phospho-D-gluconate. ATP + D-Gluconic acid <=> ADP + 6-Phospho-D-gluconate (R01737, EC 2.7.1.12). Catalysed by gluconokinase: gntK (ERIC2_c19220).
* 2-Dehydro-3-deoxy-D-gluconate <=> (4S)-4,6-Dihydroxy-2,5-dioxohexanoate. 2-Dehydro-3-deoxy-D-gluconate + NAD+ <=> (4S)-4,6-Dihydroxy-2,5-dioxohexanoate + NADH + H+ (R01542, EC 1.1.1.127). Catalysed by 2-dehydro-3-deoxy-D-gluconate 5-dehydrogenase: kduD (ERIC2_c02920).
* O-Phospho-L-serine <=> L-Cysteine. O-Phospho-L-serine + Hydrogen sulfide <=> L-Cysteine + Orthophosphate (R07274, EC 2.5.1.47). Catalysed by cysteine synthase: cysK1, cysK2.
* Thymine <=> Thymidine. Thymidine + Orthophosphate <=> Thymine + 2-Deoxy-D-ribose 1-phosphate (R01570, EC 2.4.2.2). Catalysed by pyrimidine-nucleoside phosphorylase: pdp.
* Thymidine <=> dTMP. ATP + Thymidine <=> ADP + dTMP (R01567, EC 2.7.1.21). Catalysed by thymidine kinase: tdk (ERIC2_c03200).
* dTTP <=> dTMP. dTTP + H2O <=> dTMP + Diphosphate (R11323, EC 3.6.1.-). Catalysed by nucleoside triphosphate pyrophosphatase: ERIC2_c28320.
* 3-Hydroxypimeloyl-CoA <=> 3-Oxopimeloyl-CoA. 3-Hydroxypimeloyl-CoA + NAD+ <=> 3-Oxopimeloyl-CoA + NADH + H+ (R05305, EC 1.1.1.35). Catalysed by 3-hydroxyacyl-CoA dehydrogenase: fadN.
* 3-Oxopimeloyl-CoA <=> Glutaryl-CoA. 3-Oxopimeloyl-CoA + CoA <=> Glutaryl-CoA + Acetyl-CoA (R05586, EC 2.3.1.16). Catalysed by acetyl-CoA acyltransferase: fadA.
* Biotin <=> Biotinyl-5'-AMP. ATP + Biotin <=> Diphosphate + Biotinyl-5'-AMP (R01074, EC 6.3.4.15). Catalysed by BirA family transcriptional regulator, biotin operon repressor / biotin---[acetyl-CoA-carboxylase] ligase: birA (ERIC2_c13980).
* Biotinyl-5'-AMP <=> Holo-[carboxylase]. Biotinyl-5'-AMP + Apo-[carboxylase] <=> AMP + Holo-[carboxylase] (R05145, EC 6.3.4.15). Catalysed by BirA family transcriptional regulator, biotin operon repressor / biotin---[acetyl-CoA-carboxylase] ligase: birA.
* HCO3- <=> CO2. HCO3- + H+ <=> CO2 + H2O (R10092, EC 4.2.1.1). Catalysed by carbonic anhydrase: ytiB (ERIC2_c27290).
* S-Adenosyl-L-homocysteine <=> S-Inosyl-L-homocysteine. S-Adenosyl-L-homocysteine + H2O <=> S-Inosyl-L-homocysteine + Ammonia (R00193, EC 3.5.4.28). Catalysed by 5-methylthioadenosine/S-adenosylhomocysteine deaminase: mtaD.
* Tetrahydrobiopterin <=> 7,8-Dihydrobiopterin. Tetrahydrobiopterin + NADP+ <=> 7,8-Dihydrobiopterin + NADPH + H+ (R11765, EC 1.5.1.3). Catalysed by dihydrofolate reductase: dfrA.
* Reduced FMN <=> FMN. Reduced FMN + NADP+ <=> FMN + NADPH + H+ (R05706, EC 1.5.1.39). Catalysed by FMN reductase [NAD(P)H]: nfrA.
* Reduced FMN <=> Prenylated FMNH2. Dimethylallyl phosphate + Reduced FMN <=> Prenylated FMNH2 + Orthophosphate (R11225, EC 2.5.1.129). Catalysed by flavin prenyltransferase: bsdB.
* (GalNAc)2 (GlcA)1 (S)2 <=> DWA-2. G12336 + H2O <=> DWA-2 + N-Acetylgalactosamine 4-sulfate (R07825, EC 3.2.1.35). Catalysed by hyaluronoglucosaminidase: nagJ.
* Molybdoenzyme molybdenum cofactor <=> Guanylyl molybdenum cofactor. Molybdoenzyme molybdenum cofactor + GTP <=> Guanylyl molybdenum cofactor + Diphosphate (R11581, EC 2.7.7.77). Catalysed by molybdenum cofactor guanylyltransferase: ERIC2_c40600.
* Propanoate <=> Propanoyl-CoA. ATP + Propanoate + CoA <=> AMP + Diphosphate + Propanoyl-CoA (R00925, EC 6.2.1.1). Catalysed by acetyl-CoA synthetase: acsA.
* Propanoate <=> Propanoyl phosphate. ATP + Propanoate <=> ADP + Propanoyl phosphate (R01353, EC 2.7.2.1). Catalysed by acetate kinase: ackA.
* D-Galactosamine 6-phosphate <=> D-Tagatose 6-phosphate. D-Galactosamine 6-phosphate + H2O <=> D-Tagatose 6-phosphate + Ammonia (R08365, EC 3.5.99.-). Catalysed by D-galactosamine 6-phosphate deaminase/isomerase: agaS (ERIC2_c20470).
* D-Tagatose 6-phosphate <=> D-Tagatose 1,6-bisphosphate. D-Tagatose 6-phosphate + ATP <=> D-Tagatose 1,6-bisphosphate + ADP (R03236, EC 2.7.1.11, 2.7.1.144). Catalysed by 6-phosphofructokinase 1: pfkA; tagatose 6-phosphate kinase: lacC1 (ERIC2_c12300).
* D-Tagatose 1,6-bisphosphate <=> D-Glyceraldehyde 3-phosphate. D-Tagatose 1,6-bisphosphate <=> Glycerone phosphate + D-Glyceraldehyde 3-phosphate (R01069, EC 4.1.2.40). Catalysed by tagatose 1,6-diphosphate aldolase: lacD (ERIC2_c01800); tagatose 1,6-diphosphate aldolase GatY/KbaY: gatY1 (ERIC2_c12310), gatY2 (ERIC2_c16750).
* D-Tagatose 6-phosphate <=> D-Tagatose 1,6-bisphosphate. CTP + D-Tagatose 6-phosphate <=> CDP + D-Tagatose 1,6-bisphosphate (R03237, EC 2.7.1.11). Catalysed by 6-phosphofructokinase 1: pfkA.
* D-Tagatose 6-phosphate <=> D-Tagatose 1,6-bisphosphate. UTP + D-Tagatose 6-phosphate <=> UDP + D-Tagatose 1,6-bisphosphate (R03238, EC 2.7.1.11). Catalysed by 6-phosphofructokinase 1: pfkA.
* D-Tagatose 6-phosphate <=> D-Tagatose 1,6-bisphosphate. ITP + D-Tagatose 6-phosphate <=> IDP + D-Tagatose 1,6-bisphosphate (R03239, EC 2.7.1.11). Catalysed by 6-phosphofructokinase 1: pfkA.
* myo-Inositol 4-phosphate <=> myo-Inositol. myo-Inositol 4-phosphate + H2O <=> myo-Inositol + Orthophosphate (R01186, EC 3.1.3.25). Catalysed by myo-inositol-1(or 4)-monophosphatase: suhB.
* 4-Aminobutyraldehyde <=> 4-Aminobutanoate. 4-Aminobutyraldehyde + NADP+ + H2O <=> 4-Aminobutanoate + NADPH + H+ (R01986, EC 1.2.1.3). Catalysed by aldehyde dehydrogenase (NAD+): dhaS.
* 4-Aminobutyraldehyde <=> 4-Aminobutanoate. 4-Aminobutyraldehyde + NAD+ + H2O <=> 4-Aminobutanoate + NADH + H+ (R02549, EC 1.2.1.3). Catalysed by aldehyde dehydrogenase (NAD+): dhaS.
* Putrescine <=> N-Acetylputrescine. Acetyl-CoA + Putrescine <=> CoA + N-Acetylputrescine (R01154, EC 2.3.1.57). Catalysed by diamine N-acetyltransferase: ERIC2_c16650.
